One subsystem of 252583.6 (emmamglass/ProbioticsAndWomensHealth), a genome-scale metabolic model of Vibrio ezurae: 11 reactions and 9 genes.
The model file names no subsystems; reactions are grouped by the subsystem or pathway that their identifiers have in BiGG, VMH, KEGG or MetaCyc, so a group may be only a fragment of its pathway.
Identifiers like lra:LRHK_640 are KEGG genes, often of other species, which seem to stand in for this genome's matching genes.

- beta-Lactose + Protein N-pros-phosphohistidine <=> Lactose-6-phosphate + Protein histidine in the cytosol. Protein-N(pai)-phosphohistidine:sugar N(pai)-phosphotransferase (EC 2.7.1.69), encoded by lra:LRHK_640 or csb:CLSA_c41100.
- D-Chondrosamine + Protein N-pros-phosphohistidine <=> D-Galactosamine 6-phosphate + Protein histidine in the cytosol. Protein-N(Pai)-Phosphohistidine:D-Galactosamine N(Pai)-Phosphotransferase (EC 2.7.1.69), encoded by ppe:PEPE_0171.
- Dulcose + Protein N-pros-phosphohistidine <=> Galactitol 1-phosphate + Protein histidine in the cytosol. Protein-N(pai)-phosphohistidine:sugar N(pai)-phosphotransferase (EC 2.7.1.69), encoded by str:Sterm_3751.
- UDP-glucose <=> UDP-galactose in the cytosol. 4-epimerase (EC 5.1.3.2), encoded by vvm:VVMO6_02766 or nid:NPIRD3C_0021 or vbr:A6E01_16225.
- D-Tagatose 6-phosphate + CTP <=> D-Tagatose 1,6-biphosphate + H+ + CDP in the cytosol. CTP:D-Tagatose 6-phosphate 1-phosphotransferase (EC 2.7.1.11), encoded by vbr:A6E01_12125.
- ITP + D-Tagatose 6-phosphate <=> IDP + H+ + D-Tagatose 1,6-biphosphate in the cytosol. ITP:D-Tagatose 6-phosphate 1-phosphotransferase (EC 2.7.1.11), encoded by vbr:A6E01_12125.
- UTP + D-Tagatose 6-phosphate <=> UDP + H+ + D-Tagatose 1,6-biphosphate in the cytosol. UTP:D-Tagatose 6-phosphate 1-phosphotransferase (EC 2.7.1.11), encoded by vbr:A6E01_12125.
- ATP + D-Tagatose 6-phosphate <=> ADP + H+ + D-Tagatose 1,6-biphosphate in the cytosol. ATP:D-tagatose-6-phosphate 1-phosphotransferase (EC 2.7.1.11, 2.7.1.144, 2.7.1.56), encoded by vbr:A6E01_12125.
- Stachyose + H2O <=> Manninotriose + D-Fructose in the cytosol. Stachyose Fructohydrolase (EC 3.2.1.26), encoded by kpj:N559_3834.
- H2O + Sucrose <=> D-Fructose + ALPHA-D-GLUCOSE in the cytosol. Sucrose Alpha-Glucohydrolase (EC 3.2.1.10, 3.2.1.20, 3.2.1.26), encoded by kpj:N559_3834.
- Melitose + H2O <=> Melibiose + D-Fructose in the cytosol. Raffinose Fructohydrolase (EC 3.2.1.26), encoded by kpj:N559_3834.

Subsystem: Galactose metabolism